One subsystem of v4.1.2 (JBiaggi/GECKO), a genome-scale metabolic model of Yarrowia lipolytica: 233 reactions and 25 genes (part 1 of 3).

1. acetyl-CoA C-acyltransferase (palmitoyl-CoA), EC 2.3.1.16
   0.808164 prot_Q05493 [cytoplasm] + 3-oxooctadecanoyl-CoA [peroxisome] + CoA [peroxisome] → acetyl-CoA [peroxisome] + palmitoyl-CoA [peroxisome]
   Genes: YALI0E18568g
   Note: Reaction included due to orthology and bidirectional BLAST with S. cerevisiae gene, added by getModelFromHomology

2. acyl-CoA oxidase (hexadecanoyl-CoA), EC 1.3.3.6
   0.277813 prot_O74936 [cytoplasm] + oxygen [peroxisome] + palmitoyl-CoA [peroxisome] → hexadec-2-enoyl-CoA [peroxisome] + hydrogen peroxide [peroxisome]
   Genes: YALI0D24750g

3. fatty-acid--CoA ligase (hexadecanoate) (reversible), EC 6.2.1.3
   27.7119 prot_Q6C5Q8 [cytoplasm] + AMP [peroxisome] + diphosphate [peroxisome] + palmitoyl-CoA [peroxisome] → ATP [peroxisome] + CoA [peroxisome] + palmitate [peroxisome]
   Genes: YALI0E16016g
   KEGG R01280
   Note: Reaction included due to orthology with S. cerevisiae gene

4. fatty-acid--CoA ligase (hexadecanoate), EC 6.2.1.3
   30.8612 prot_Q6C5Q8 [cytoplasm] + ATP [peroxisome] + CoA [peroxisome] + palmitate [peroxisome] → AMP [peroxisome] + diphosphate [peroxisome] + palmitoyl-CoA [peroxisome]
   Genes: YALI0E16016g
   KEGG R01280
   Note: Reaction included due to orthology with S. cerevisiae gene

5. acetyl-CoA C-acyltransferase (tetracosanoyl-CoA), EC 2.3.1.16
   0.808164 prot_Q05493 [cytoplasm] + 3-oxohexacosanoyl-CoA [peroxisome] + CoA [peroxisome] → acetyl-CoA [peroxisome] + tetracosanoyl-CoA [peroxisome]
   Genes: YALI0E18568g
   Note: Reaction included due to orthology and bidirectional BLAST with S. cerevisiae gene, added by getModelFromHomology

6. acyl-CoA oxidase (tetracosanoyl-CoA), EC 1.3.3.6
   2.49909 prot_O74934 [cytoplasm] + oxygen [peroxisome] + tetracosanoyl-CoA [peroxisome] → hydrogen peroxide [peroxisome] + trans-tetracos-2-enoyl-CoA [peroxisome]
   Genes: YALI0E32835g
   Evidence: PMID 12697341
   Note: POX2, POX4, POX5

7. acyl-CoA oxidase (tetracosanoyl-CoA), EC 1.3.3.6
   2.50977 prot_Q6C6T0 [cytoplasm] + oxygen [peroxisome] + tetracosanoyl-CoA [peroxisome] → hydrogen peroxide [peroxisome] + trans-tetracos-2-enoyl-CoA [peroxisome]
   Genes: YALI0E06567g
   Evidence: PMID 12697341
   Note: POX2, POX4, POX5

8. acyl-CoA oxidase (tetracosanoyl-CoA), EC 1.3.3.6
   2.52264 prot_O74936 [cytoplasm] + oxygen [peroxisome] + tetracosanoyl-CoA [peroxisome] → hydrogen peroxide [peroxisome] + trans-tetracos-2-enoyl-CoA [peroxisome]
   Genes: YALI0D24750g
   Evidence: PMID 12697341
   Note: POX2, POX4, POX5

9. acyl-CoA oxidase (tetracosanoyl-CoA), EC 1.3.3.6
   2.53363 prot_F2Z630 [cytoplasm] + oxygen [peroxisome] + tetracosanoyl-CoA [peroxisome] → hydrogen peroxide [peroxisome] + trans-tetracos-2-enoyl-CoA [peroxisome]
   Genes: YALI0C23859g
   Evidence: PMID 12697341
   Note: POX2, POX4, POX5

10. acyl-CoA oxidase (tetracosanoyl-CoA), EC 1.3.3.6
   2.56409 prot_F2Z627 [cytoplasm] + oxygen [peroxisome] + tetracosanoyl-CoA [peroxisome] → hydrogen peroxide [peroxisome] + trans-tetracos-2-enoyl-CoA [peroxisome]
   Genes: YALI0E27654g
   Evidence: PMID 12697341
   Note: POX2, POX4, POX5

11. acyl-CoA oxidase (tetracosanoyl-CoA), EC 1.3.3.6
   2.54466 prot_O74935 [cytoplasm] + oxygen [peroxisome] + tetracosanoyl-CoA [peroxisome] → hydrogen peroxide [peroxisome] + trans-tetracos-2-enoyl-CoA [peroxisome]
   Genes: YALI0F10857g
   Evidence: PMID 12697341
   Note: POX2, POX4, POX5

12. acetyl-CoA C-acyltransferase (myristoyl-CoA), EC 2.3.1.16
   0.808164 prot_Q05493 [cytoplasm] + 3-oxopalmitoyl-CoA [peroxisome] + CoA [peroxisome] → acetyl-CoA [peroxisome] + myristoyl-CoA [peroxisome]
   Genes: YALI0E18568g
   KEGG R03991
   Note: Reaction included due to orthology and bidirectional BLAST with S. cerevisiae gene, added by getModelFromHomology

13. acyl-CoA oxidase (tetradecanoyl-CoA), EC 1.3.3.6
   2.52264 prot_O74936 [cytoplasm] + myristoyl-CoA [peroxisome] + oxygen [peroxisome] → hydrogen peroxide [peroxisome] + trans-tetradec-2-enoyl-CoA [peroxisome]
   Genes: YALI0D24750g

14. fatty-acid--CoA ligase (tetradecanoate) (reversible), EC 6.2.1.3
   27.5638 prot_Q6C5Q8 [cytoplasm] + AMP [peroxisome] + diphosphate [peroxisome] + myristoyl-CoA [peroxisome] → ATP [peroxisome] + CoA [peroxisome] + myristate [peroxisome]
   Genes: YALI0E16016g
   Note: Reaction included due to orthology with S. cerevisiae gene

15. fatty-acid--CoA ligase (tetradecanoate), EC 6.2.1.3
   31.7443 prot_Q6C5Q8 [cytoplasm] + ATP [peroxisome] + CoA [peroxisome] + myristate [peroxisome] → AMP [peroxisome] + diphosphate [peroxisome] + myristoyl-CoA [peroxisome]
   Genes: YALI0E16016g
   Note: Reaction included due to orthology with S. cerevisiae gene

16. acetyl-CoA C-acetyltransferase, EC 2.3.1.9
   2.24761e-06 prot_Q6CFB6 + 2 acetyl-CoA → acetoacetyl-CoA + CoA  (cytoplasm)
   Genes: YALI0B08536g

17. acetyl-CoA C-acetyltransferase, EC 2.3.1.9
   2.29761e-06 prot_Q6L8K7 + 2 acetyl-CoA → acetoacetyl-CoA + CoA  (cytoplasm)
   Genes: YALI0E11099g

18. acetyl-CoA C-acetyltransferase, EC 2.3.1.9
   2.24761e-06 prot_Q6CFB6 [cytoplasm] + 2 acetyl-CoA [mitochondrion] → acetoacetyl-CoA [mitochondrion] + CoA [mitochondrion]
   Genes: YALI0B08536g

19. acetyl-CoA C-acetyltransferase, EC 2.3.1.9
   2.29761e-06 prot_Q6L8K7 [cytoplasm] + 2 acetyl-CoA [mitochondrion] → acetoacetyl-CoA [mitochondrion] + CoA [mitochondrion]
   Genes: YALI0E11099g

20. acetyl-CoA C-acyltransferase (lauroyl-CoA), EC 2.3.1.16
   0.808164 prot_Q05493 [cytoplasm] + 3-oxotetradecanoyl-CoA [peroxisome] + CoA [peroxisome] → acetyl-CoA [peroxisome] + lauroyl-CoA [peroxisome]
   Genes: YALI0E18568g
   KEGG R03858
   Note: Reaction included due to orthology and bidirectional BLAST with S. cerevisiae gene, added by getModelFromHomology

21. acyl-CoA oxidase (dodecanoyl-CoA), EC 1.3.3.6
   2.52264 prot_O74936 [cytoplasm] + lauroyl-CoA [peroxisome] + oxygen [peroxisome] → hydrogen peroxide [peroxisome] + trans-dodec-2-enoyl-CoA [peroxisome]
   Genes: YALI0D24750g

22. fatty-acid--CoA ligase (dodecanoate) (reversible), EC 6.2.1.3
   27.4004 prot_Q6C5Q8 [cytoplasm] + AMP [peroxisome] + diphosphate [peroxisome] + lauroyl-CoA [peroxisome] → ATP [peroxisome] + CoA [peroxisome] + laurate [peroxisome]
   Genes: YALI0E16016g
   Note: Reaction included due to orthology with S. cerevisiae gene

23. fatty-acid--CoA ligase (dodecanoate), EC 6.2.1.3
   29.1961 prot_Q6C5Q8 [cytoplasm] + ATP [peroxisome] + CoA [peroxisome] + laurate [peroxisome] → AMP [peroxisome] + diphosphate [peroxisome] + lauroyl-CoA [peroxisome]
   Genes: YALI0E16016g
   Note: Reaction included due to orthology with S. cerevisiae gene

24. acetyl-CoA C-acyltransferase (octanoyl-CoA), EC 2.3.1.16
   0.808164 prot_Q05493 [cytoplasm] + 3-oxodecanoyl-CoA [peroxisome] + CoA [peroxisome] → acetyl-CoA [peroxisome] + octanoyl-CoA [peroxisome]
   Genes: YALI0E18568g
   KEGG R03778
   Note: Reaction included due to orthology and bidirectional BLAST with S. cerevisiae gene, added by getModelFromHomology

25. fatty-acid--CoA ligase (octanoate) (reversible), EC 6.2.1.3
   27.0233 prot_Q6C5Q8 [cytoplasm] + AMP [peroxisome] + diphosphate [peroxisome] + octanoyl-CoA [peroxisome] → ATP [peroxisome] + CoA [peroxisome] + octanoate [peroxisome]
   Genes: YALI0E16016g
   Note: Reaction included due to orthology with S. cerevisiae gene

26. fatty-acid--CoA ligase (octanoate), EC 6.2.1.3
   29.495 prot_Q6C5Q8 [cytoplasm] + ATP [peroxisome] + CoA [peroxisome] + octanoate [peroxisome] → AMP [peroxisome] + diphosphate [peroxisome] + octanoyl-CoA [peroxisome]
   Genes: YALI0E16016g
   Note: Reaction included due to orthology with S. cerevisiae gene

27. acyl-CoA oxidase (octanoyl-CoA), EC 1.3.3.6
   6.2448 prot_O74936 [cytoplasm] + octanoyl-CoA [peroxisome] + oxygen [peroxisome] → hydrogen peroxide [peroxisome] + trans-oct-2-enoyl-CoA [peroxisome]
   Genes: YALI0D24750g
   Evidence: PMID 12697341
   Note: POX3, POX4, POX5

28. acyl-CoA oxidase (octanoyl-CoA), EC 1.3.3.6
   octanoyl-CoA + oxygen → hydrogen peroxide + trans-oct-2-enoyl-CoA  (peroxisome)
   Genes: YALI0D27654g
   Evidence: PMID 12697341
   Note: POX3, POX4, POX5

29. acyl-CoA oxidase (octanoyl-CoA), EC 1.3.3.6
   6.27201 prot_F2Z630 [cytoplasm] + octanoyl-CoA [peroxisome] + oxygen [peroxisome] → hydrogen peroxide [peroxisome] + trans-oct-2-enoyl-CoA [peroxisome]
   Genes: YALI0C23859g
   Evidence: PMID 12697341
   Note: POX3, POX4, POX5

30. acetyl-CoA C-acyltransferase (decanoyl-CoA), EC 2.3.1.16
   0.808164 prot_Q05493 [cytoplasm] + 3-oxolauroyl-CoA [peroxisome] + CoA [peroxisome] → acetyl-CoA [peroxisome] + decanoyl-CoA [peroxisome]
   Genes: YALI0E18568g
   KEGG R04742
   Note: Reaction included due to orthology and bidirectional BLAST with S. cerevisiae gene, added by getModelFromHomology

31. acyl-CoA oxidase (decanoyl-CoA), EC 1.3.3.6
   14.163 prot_O74936 [cytoplasm] + decanoyl-CoA [peroxisome] + oxygen [peroxisome] → hydrogen peroxide [peroxisome] + trans-dec-2-enoyl-CoA [peroxisome]
   Genes: YALI0D24750g

32. fatty-acid--CoA ligase (decanoate) (reversible), EC 6.2.1.3
   27.2222 prot_Q6C5Q8 [cytoplasm] + AMP [peroxisome] + decanoyl-CoA [peroxisome] + diphosphate [peroxisome] → ATP [peroxisome] + CoA [peroxisome] + decanoate [peroxisome]
   Genes: YALI0E16016g
   Note: Reaction included due to orthology with S. cerevisiae gene

33. fatty-acid--CoA ligase (decanoate), EC 6.2.1.3
   29.5421 prot_Q6C5Q8 [cytoplasm] + ATP [peroxisome] + CoA [peroxisome] + decanoate [peroxisome] → AMP [peroxisome] + decanoyl-CoA [peroxisome] + diphosphate [peroxisome]
   Genes: YALI0E16016g
   Note: Reaction included due to orthology with S. cerevisiae gene

34. acyl-CoA oxidase (hexacosanoyl-CoA), EC 1.3.3.6
   2.52264 prot_O74936 [cytoplasm] + hexacosanoyl-CoA [peroxisome] + oxygen [peroxisome] → hydrogen peroxide [peroxisome] + trans-hexacos-2-enoyl-CoA [peroxisome]
   Genes: YALI0D24750g

35. mitochondrial alcohol dehydrogenase, EC 1.1.1.1
   0.00293571 prot_Q6CGX5 [cytoplasm] + acetaldehyde [mitochondrion] + H+ [mitochondrion] + NADH [mitochondrion] → ethanol [mitochondrion] + NAD [mitochondrion]
   Genes: YALI0A15147g
   Evidence: PMID 12499363
   KEGG R00754
   Note: Reaction included due to orthology with S. cerevisiae gene, added by getModelFromHomology

36. mitochondrial alcohol dehydrogenase, EC 1.1.1.1
   0.00294087 prot_Q6CGT5 [cytoplasm] + acetaldehyde [mitochondrion] + H+ [mitochondrion] + NADH [mitochondrion] → ethanol [mitochondrion] + NAD [mitochondrion]
   Genes: YALI0A16379g
   Evidence: PMID 12499363
   KEGG R00754
   Note: Reaction included due to orthology with S. cerevisiae gene, added by getModelFromHomology

37. mitochondrial alcohol dehydrogenase, EC 1.1.1.1
   0.00294667 prot_Q6C7T0 [cytoplasm] + acetaldehyde [mitochondrion] + H+ [mitochondrion] + NADH [mitochondrion] → ethanol [mitochondrion] + NAD [mitochondrion]
   Genes: YALI0D25630g
   Evidence: PMID 12499363
   KEGG R00754
   Note: Reaction included due to orthology with S. cerevisiae gene, added by getModelFromHomology

38. mitochondrial alcohol dehydrogenase, EC 1.1.1.1
   0.00298048 prot_Q6C6P0 [cytoplasm] + acetaldehyde [mitochondrion] + H+ [mitochondrion] + NADH [mitochondrion] → ethanol [mitochondrion] + NAD [mitochondrion]
   Genes: YALI0E07766g
   Evidence: PMID 12499363
   KEGG R00754
   Note: Reaction included due to orthology with S. cerevisiae gene, added by getModelFromHomology

39. mitochondrial alcohol dehydrogenase, EC 1.1.1.1
   0.00296151 prot_F2Z678 [cytoplasm] + acetaldehyde [mitochondrion] + H+ [mitochondrion] + NADH [mitochondrion] → ethanol [mitochondrion] + NAD [mitochondrion]
   Genes: YALI0E17787g
   Evidence: PMID 12499363
   KEGG R00754
   Note: Reaction included due to orthology with S. cerevisiae gene, added by getModelFromHomology

40. aldehyde dehydrogenase (2-methylbutanol, NAD), EC 1.1.1.-, 1.1.1.1, 1.1.1.284
   0.00624241 prot_Q6CGX5 + 2-methylbutanal + H+ + NADH → 2-methylbutanol + NAD  (cytoplasm)
   Genes: YALI0A15147g
   Evidence: PMID 12702265
   Note: Reaction included due to orthology with S. cerevisiae gene, added by getModelFromHomology

41. aldehyde dehydrogenase (2-methylbutanol, NAD), EC 1.1.1.-, 1.1.1.1, 1.1.1.284
   0.00625338 prot_Q6CGT5 + 2-methylbutanal + H+ + NADH → 2-methylbutanol + NAD  (cytoplasm)
   Genes: YALI0A16379g
   Evidence: PMID 12702265
   Note: Reaction included due to orthology with S. cerevisiae gene, added by getModelFromHomology

42. aldehyde dehydrogenase (2-methylbutanol, NAD), EC 1.1.1.-, 1.1.1.1, 1.1.1.284
   0.00626569 prot_Q6C7T0 + 2-methylbutanal + H+ + NADH → 2-methylbutanol + NAD  (cytoplasm)
   Genes: YALI0D25630g
   Evidence: PMID 12702265
   Note: Reaction included due to orthology with S. cerevisiae gene, added by getModelFromHomology

43. aldehyde dehydrogenase (2-methylbutanol, NAD), EC 1.1.1.-, 1.1.1.1, 1.1.1.284
   0.00633759 prot_Q6C6P0 + 2-methylbutanal + H+ + NADH → 2-methylbutanol + NAD  (cytoplasm)
   Genes: YALI0E07766g
   Evidence: PMID 12702265
   Note: Reaction included due to orthology with S. cerevisiae gene, added by getModelFromHomology

44. aldehyde dehydrogenase (2-methylbutanol, NAD), EC 1.1.1.-, 1.1.1.1, 1.1.1.284
   0.00629725 prot_F2Z678 + 2-methylbutanal + H+ + NADH → 2-methylbutanol + NAD  (cytoplasm)
   Genes: YALI0E17787g
   Evidence: PMID 12702265
   Note: Reaction included due to orthology with S. cerevisiae gene, added by getModelFromHomology

45. aldehyde dehydrogenase (2-methylbutanol, NAD), EC 1.1.1.-, 1.1.1.1, 1.1.1.284
   0.32533 prot_Q6C297 + 2-methylbutanal + H+ + NADH → 2-methylbutanol + NAD  (cytoplasm)
   Genes: YALI0F09603g
   Evidence: PMID 12702265
   Note: Reaction included due to orthology with S. cerevisiae gene, added by getModelFromHomology

46. aldehyde dehydrogenase (2-methylbutanol, NAD), EC 1.1.1.1
   0.00624241 prot_Q6CGX5 [cytoplasm] + 2-methylbutanal [mitochondrion] + H+ [mitochondrion] + NADH [mitochondrion] → 2-methylbutanol [mitochondrion] + NAD [mitochondrion]
   Genes: YALI0A15147g
   Evidence: PMID 12499363
   Note: Reaction included due to orthology with S. cerevisiae gene, added by getModelFromHomology

47. aldehyde dehydrogenase (2-methylbutanol, NAD), EC 1.1.1.1
   0.00625338 prot_Q6CGT5 [cytoplasm] + 2-methylbutanal [mitochondrion] + H+ [mitochondrion] + NADH [mitochondrion] → 2-methylbutanol [mitochondrion] + NAD [mitochondrion]
   Genes: YALI0A16379g
   Evidence: PMID 12499363
   Note: Reaction included due to orthology with S. cerevisiae gene, added by getModelFromHomology

48. aldehyde dehydrogenase (2-methylbutanol, NAD), EC 1.1.1.1
   0.00626569 prot_Q6C7T0 [cytoplasm] + 2-methylbutanal [mitochondrion] + H+ [mitochondrion] + NADH [mitochondrion] → 2-methylbutanol [mitochondrion] + NAD [mitochondrion]
   Genes: YALI0D25630g
   Evidence: PMID 12499363
   Note: Reaction included due to orthology with S. cerevisiae gene, added by getModelFromHomology

49. aldehyde dehydrogenase (2-methylbutanol, NAD), EC 1.1.1.1
   0.00633759 prot_Q6C6P0 [cytoplasm] + 2-methylbutanal [mitochondrion] + H+ [mitochondrion] + NADH [mitochondrion] → 2-methylbutanol [mitochondrion] + NAD [mitochondrion]
   Genes: YALI0E07766g
   Evidence: PMID 12499363
   Note: Reaction included due to orthology with S. cerevisiae gene, added by getModelFromHomology

50. aldehyde dehydrogenase (2-methylbutanol, NAD), EC 1.1.1.1
   0.00629725 prot_F2Z678 [cytoplasm] + 2-methylbutanal [mitochondrion] + H+ [mitochondrion] + NADH [mitochondrion] → 2-methylbutanol [mitochondrion] + NAD [mitochondrion]
   Genes: YALI0E17787g
   Evidence: PMID 12499363
   Note: Reaction included due to orthology with S. cerevisiae gene, added by getModelFromHomology

51. aldehyde dehydrogenase (2-phenylethanol, NAD), EC 1.1.1.-, 1.1.1.1, 1.1.1.284
   0.00624241 prot_Q6CGX5 + H+ + NADH + phenylacetaldehyde → 2-phenylethanol + NAD  (cytoplasm)
   Genes: YALI0A15147g
   Evidence: PMID 12702265
   KEGG R02611
   Note: Reaction included due to orthology with S. cerevisiae gene, added by getModelFromHomology

52. aldehyde dehydrogenase (2-phenylethanol, NAD), EC 1.1.1.-, 1.1.1.1, 1.1.1.284
   0.00625338 prot_Q6CGT5 + H+ + NADH + phenylacetaldehyde → 2-phenylethanol + NAD  (cytoplasm)
   Genes: YALI0A16379g
   Evidence: PMID 12702265
   KEGG R02611
   Note: Reaction included due to orthology with S. cerevisiae gene, added by getModelFromHomology

53. aldehyde dehydrogenase (2-phenylethanol, NAD), EC 1.1.1.-, 1.1.1.1, 1.1.1.284
   0.00626569 prot_Q6C7T0 + H+ + NADH + phenylacetaldehyde → 2-phenylethanol + NAD  (cytoplasm)
   Genes: YALI0D25630g
   Evidence: PMID 12702265
   KEGG R02611
   Note: Reaction included due to orthology with S. cerevisiae gene, added by getModelFromHomology

54. aldehyde dehydrogenase (2-phenylethanol, NAD), EC 1.1.1.-, 1.1.1.1, 1.1.1.284
   0.00633759 prot_Q6C6P0 + H+ + NADH + phenylacetaldehyde → 2-phenylethanol + NAD  (cytoplasm)
   Genes: YALI0E07766g
   Evidence: PMID 12702265
   KEGG R02611
   Note: Reaction included due to orthology with S. cerevisiae gene, added by getModelFromHomology

55. aldehyde dehydrogenase (2-phenylethanol, NAD), EC 1.1.1.-, 1.1.1.1, 1.1.1.284
   0.00629725 prot_F2Z678 + H+ + NADH + phenylacetaldehyde → 2-phenylethanol + NAD  (cytoplasm)
   Genes: YALI0E17787g
   Evidence: PMID 12702265
   KEGG R02611
   Note: Reaction included due to orthology with S. cerevisiae gene, added by getModelFromHomology

56. aldehyde dehydrogenase (2-phenylethanol, NAD), EC 1.1.1.-, 1.1.1.1, 1.1.1.284
   0.32533 prot_Q6C297 + H+ + NADH + phenylacetaldehyde → 2-phenylethanol + NAD  (cytoplasm)
   Genes: YALI0F09603g
   Evidence: PMID 12702265
   KEGG R02611
   Note: Reaction included due to orthology with S. cerevisiae gene, added by getModelFromHomology

57. aldehyde dehydrogenase (2-phenylethanol, NAD), EC 1.1.1.1
   0.00624241 prot_Q6CGX5 [cytoplasm] + H+ [mitochondrion] + NADH [mitochondrion] + phenylacetaldehyde [mitochondrion] → 2-phenylethanol [mitochondrion] + NAD [mitochondrion]
   Genes: YALI0A15147g
   Evidence: PMID 12499363
   KEGG R02611
   Note: Reaction included due to orthology with S. cerevisiae gene, added by getModelFromHomology

58. aldehyde dehydrogenase (2-phenylethanol, NAD), EC 1.1.1.1
   0.00625338 prot_Q6CGT5 [cytoplasm] + H+ [mitochondrion] + NADH [mitochondrion] + phenylacetaldehyde [mitochondrion] → 2-phenylethanol [mitochondrion] + NAD [mitochondrion]
   Genes: YALI0A16379g
   Evidence: PMID 12499363
   KEGG R02611
   Note: Reaction included due to orthology with S. cerevisiae gene, added by getModelFromHomology

59. aldehyde dehydrogenase (2-phenylethanol, NAD), EC 1.1.1.1
   0.00626569 prot_Q6C7T0 [cytoplasm] + H+ [mitochondrion] + NADH [mitochondrion] + phenylacetaldehyde [mitochondrion] → 2-phenylethanol [mitochondrion] + NAD [mitochondrion]
   Genes: YALI0D25630g
   Evidence: PMID 12499363
   KEGG R02611
   Note: Reaction included due to orthology with S. cerevisiae gene, added by getModelFromHomology

60. aldehyde dehydrogenase (2-phenylethanol, NAD), EC 1.1.1.1
   0.00633759 prot_Q6C6P0 [cytoplasm] + H+ [mitochondrion] + NADH [mitochondrion] + phenylacetaldehyde [mitochondrion] → 2-phenylethanol [mitochondrion] + NAD [mitochondrion]
   Genes: YALI0E07766g
   Evidence: PMID 12499363
   KEGG R02611
   Note: Reaction included due to orthology with S. cerevisiae gene, added by getModelFromHomology

61. aldehyde dehydrogenase (2-phenylethanol, NAD), EC 1.1.1.1
   0.00629725 prot_F2Z678 [cytoplasm] + H+ [mitochondrion] + NADH [mitochondrion] + phenylacetaldehyde [mitochondrion] → 2-phenylethanol [mitochondrion] + NAD [mitochondrion]
   Genes: YALI0E17787g
   Evidence: PMID 12499363
   KEGG R02611
   Note: Reaction included due to orthology with S. cerevisiae gene, added by getModelFromHomology

62. aldehyde dehydrogenase (acetylaldehyde, NAD), EC 1.2.1.5
   0.0616875 prot_Q6CD79 [cytoplasm] + acetaldehyde [mitochondrion] + H2O [mitochondrion] + NAD [mitochondrion] → acetate [mitochondrion] + 2 H+ [mitochondrion] + NADH [mitochondrion]
   Genes: YALI0C03025g
   Evidence: PMID 15256563
   KEGG R00710
   Note: Reaction included due to orthology with S. cerevisiae gene, added by getModelFromHomology

63. aldehyde dehydrogenase (acetylaldehyde, NAD), EC 1.2.1.5
   0.0615799 prot_Q6C9V7 [cytoplasm] + acetaldehyde [mitochondrion] + H2O [mitochondrion] + NAD [mitochondrion] → acetate [mitochondrion] + 2 H+ [mitochondrion] + NADH [mitochondrion]
   Genes: YALI0D07942g
   Evidence: PMID 15256563
   KEGG R00710
   Note: Reaction included due to orthology with S. cerevisiae gene, added by getModelFromHomology

64. aldehyde dehydrogenase (acetylaldehyde, NAD), EC 1.2.1.5
   0.0654201 prot_Q6C7J6 [cytoplasm] + acetaldehyde [mitochondrion] + H2O [mitochondrion] + NAD [mitochondrion] → acetate [mitochondrion] + 2 H+ [mitochondrion] + NADH [mitochondrion]
   Genes: YALI0E00264g
   Evidence: PMID 15256563
   KEGG R00710
   Note: Reaction included due to orthology with S. cerevisiae gene, added by getModelFromHomology

65. aldehyde dehydrogenase (acetylaldehyde, NAD), EC 1.2.1.5
   0.0649028 prot_Q6C2W9 [cytoplasm] + acetaldehyde [mitochondrion] + H2O [mitochondrion] + NAD [mitochondrion] → acetate [mitochondrion] + 2 H+ [mitochondrion] + NADH [mitochondrion]
   Genes: YALI0F04444g
   Evidence: PMID 15256563
   KEGG R00710
   Note: Reaction included due to orthology with S. cerevisiae gene, added by getModelFromHomology

66. aldehyde dehydrogenase (acetylaldehyde, NADP), EC 1.2.1.5
   0.0616875 prot_Q6CD79 [cytoplasm] + acetaldehyde [mitochondrion] + H2O [mitochondrion] + NADP(+) [mitochondrion] → acetate [mitochondrion] + 2 H+ [mitochondrion] + NADPH [mitochondrion]
   Genes: YALI0C03025g
   Evidence: PMID 15256563
   KEGG R00711
   Note: Reaction included due to orthology with S. cerevisiae gene, added by getModelFromHomology

67. aldehyde dehydrogenase (acetylaldehyde, NADP), EC 1.2.1.5
   0.0615799 prot_Q6C9V7 [cytoplasm] + acetaldehyde [mitochondrion] + H2O [mitochondrion] + NADP(+) [mitochondrion] → acetate [mitochondrion] + 2 H+ [mitochondrion] + NADPH [mitochondrion]
   Genes: YALI0D07942g
   Evidence: PMID 15256563
   KEGG R00711
   Note: Reaction included due to orthology with S. cerevisiae gene, added by getModelFromHomology

68. aldehyde dehydrogenase (acetylaldehyde, NADP), EC 1.2.1.5
   0.0654201 prot_Q6C7J6 [cytoplasm] + acetaldehyde [mitochondrion] + H2O [mitochondrion] + NADP(+) [mitochondrion] → acetate [mitochondrion] + 2 H+ [mitochondrion] + NADPH [mitochondrion]
   Genes: YALI0E00264g
   Evidence: PMID 15256563
   KEGG R00711
   Note: Reaction included due to orthology with S. cerevisiae gene, added by getModelFromHomology

69. aldehyde dehydrogenase (acetylaldehyde, NADP), EC 1.2.1.5
   0.0649028 prot_Q6C2W9 [cytoplasm] + acetaldehyde [mitochondrion] + H2O [mitochondrion] + NADP(+) [mitochondrion] → acetate [mitochondrion] + 2 H+ [mitochondrion] + NADPH [mitochondrion]
   Genes: YALI0F04444g
   Evidence: PMID 15256563
   KEGG R00711
   Note: Reaction included due to orthology with S. cerevisiae gene, added by getModelFromHomology

70. aldehyde dehydrogenase (indole-3-acetaldehyde, NAD), EC 1.2.1.5
   0.0616875 prot_Q6CD79 [cytoplasm] + H2O [mitochondrion] + indol-3-ylacetaldehyde [mitochondrion] + NAD [mitochondrion] → 2 H+ [mitochondrion] + indole-3-acetate [mitochondrion] + NADH [mitochondrion]
   Genes: YALI0C03025g
   KEGG R02678
   Note: Reaction included due to orthology with S. cerevisiae gene, added by getModelFromHomology

71. aldehyde dehydrogenase (indole-3-acetaldehyde, NAD), EC 1.2.1.5
   0.0615799 prot_Q6C9V7 [cytoplasm] + H2O [mitochondrion] + indol-3-ylacetaldehyde [mitochondrion] + NAD [mitochondrion] → 2 H+ [mitochondrion] + indole-3-acetate [mitochondrion] + NADH [mitochondrion]
   Genes: YALI0D07942g
   KEGG R02678
   Note: Reaction included due to orthology with S. cerevisiae gene, added by getModelFromHomology

72. aldehyde dehydrogenase (indole-3-acetaldehyde, NAD), EC 1.2.1.5
   0.0654201 prot_Q6C7J6 [cytoplasm] + H2O [mitochondrion] + indol-3-ylacetaldehyde [mitochondrion] + NAD [mitochondrion] → 2 H+ [mitochondrion] + indole-3-acetate [mitochondrion] + NADH [mitochondrion]
   Genes: YALI0E00264g
   KEGG R02678
   Note: Reaction included due to orthology with S. cerevisiae gene, added by getModelFromHomology

73. aldehyde dehydrogenase (indole-3-acetaldehyde, NAD), EC 1.2.1.5
   0.0649028 prot_Q6C2W9 [cytoplasm] + H2O [mitochondrion] + indol-3-ylacetaldehyde [mitochondrion] + NAD [mitochondrion] → 2 H+ [mitochondrion] + indole-3-acetate [mitochondrion] + NADH [mitochondrion]
   Genes: YALI0F04444g
   KEGG R02678
   Note: Reaction included due to orthology with S. cerevisiae gene, added by getModelFromHomology

74. aldehyde dehydrogenase (indole-3-acetaldehyde, NADP), EC 1.2.1.4
   0.0616875 prot_Q6CD79 + H2O + indol-3-ylacetaldehyde + NADP(+) → 2 H+ + indole-3-acetate + NADPH  (cytoplasm)
   Genes: YALI0C03025g
   Note: Reaction included due to orthology with S. cerevisiae gene, added by getModelFromHomology

75. aldehyde dehydrogenase (indole-3-acetaldehyde, NADP), EC 1.2.1.4
   0.0615799 prot_Q6C9V7 + H2O + indol-3-ylacetaldehyde + NADP(+) → 2 H+ + indole-3-acetate + NADPH  (cytoplasm)
   Genes: YALI0D07942g
   Note: Reaction included due to orthology with S. cerevisiae gene, added by getModelFromHomology

76. aldehyde dehydrogenase (indole-3-acetaldehyde, NADP), EC 1.2.1.4
   0.0654201 prot_Q6C7J6 + H2O + indol-3-ylacetaldehyde + NADP(+) → 2 H+ + indole-3-acetate + NADPH  (cytoplasm)
   Genes: YALI0E00264g
   Note: Reaction included due to orthology with S. cerevisiae gene, added by getModelFromHomology

77. aldehyde dehydrogenase (indole-3-acetaldehyde, NADP), EC 1.2.1.4
   0.0649028 prot_Q6C2W9 + H2O + indol-3-ylacetaldehyde + NADP(+) → 2 H+ + indole-3-acetate + NADPH  (cytoplasm)
   Genes: YALI0F04444g
   Note: Reaction included due to orthology with S. cerevisiae gene, added by getModelFromHomology

78. aldehyde dehydrogenase (indole-3-acetaldehyde, NADP), EC 1.2.1.5
   0.0616875 prot_Q6CD79 [cytoplasm] + H2O [mitochondrion] + indol-3-ylacetaldehyde [mitochondrion] + NADP(+) [mitochondrion] → 2 H+ [mitochondrion] + indole-3-acetate [mitochondrion] + NADPH [mitochondrion]
   Genes: YALI0C03025g
   Evidence: PMID 9675847
   Note: Reaction included due to orthology with S. cerevisiae gene, added by getModelFromHomology

79. aldehyde dehydrogenase (indole-3-acetaldehyde, NADP), EC 1.2.1.5
   0.0615799 prot_Q6C9V7 [cytoplasm] + H2O [mitochondrion] + indol-3-ylacetaldehyde [mitochondrion] + NADP(+) [mitochondrion] → 2 H+ [mitochondrion] + indole-3-acetate [mitochondrion] + NADPH [mitochondrion]
   Genes: YALI0D07942g
   Evidence: PMID 9675847
   Note: Reaction included due to orthology with S. cerevisiae gene, added by getModelFromHomology

80. aldehyde dehydrogenase (indole-3-acetaldehyde, NADP), EC 1.2.1.5
   0.0654201 prot_Q6C7J6 [cytoplasm] + H2O [mitochondrion] + indol-3-ylacetaldehyde [mitochondrion] + NADP(+) [mitochondrion] → 2 H+ [mitochondrion] + indole-3-acetate [mitochondrion] + NADPH [mitochondrion]
   Genes: YALI0E00264g
   Evidence: PMID 9675847
   Note: Reaction included due to orthology with S. cerevisiae gene, added by getModelFromHomology

81. aldehyde dehydrogenase (indole-3-acetaldehyde, NADP), EC 1.2.1.5
   0.0649028 prot_Q6C2W9 [cytoplasm] + H2O [mitochondrion] + indol-3-ylacetaldehyde [mitochondrion] + NADP(+) [mitochondrion] → 2 H+ [mitochondrion] + indole-3-acetate [mitochondrion] + NADPH [mitochondrion]
   Genes: YALI0F04444g
   Evidence: PMID 9675847
   Note: Reaction included due to orthology with S. cerevisiae gene, added by getModelFromHomology

Subsystem: Fatty acid degradation